Cysteine Metabolism in an organism or community that the file does not name
Subsystem of GCF_016458805.1 (allons42/eBiota), a genome-scale metabolic model of an organism or community that the file does not name. It holds 12 reactions and 20 genes.
The model file names no subsystems; reactions are grouped by the subsystem or pathway that their identifiers have in BiGG, VMH, KEGG or MetaCyc, so a group may be only a fragment of its pathway.

1. Alanyl aminopeptidase (cys-gly) (AMPTASECG), EC 3.4.13.18
   Cys-Gly + H2O -> L-Cysteine + Glycine  (cytosol)
   Genes: WP_096507240.1 or WP_124827297.1 or WP_124827955.1 or WP_124828625.1

2. Cysteine Desulfhydrase (CYSDS), EC 4.4.1.8
   L-Cysteine + H2O -> Hydrogen sulfide + Ammonium + Pyruvate  (cytosol)
   Genes: WP_124830562.1 or WP_175770698.1

3. Cysteine synthase (CYSS), EC 2.5.1.65
   O-Acetyl-L-serine + Hydrogen sulfide -> Acetate + L-Cysteine + H+  (cytosol)
   Genes: WP_124827920.1

4. Cysteine desulfurase (CYSDSF)
   L-Cysteine -> L-Alanine + Sulfur  (cytosol)
   Genes: WP_096507240.1

5. D-cysteine desulfhydrase (CYSDDS), EC 4.4.1.15
   D-Cysteine + H2O -> Hydrogen sulfide + Ammonium + Pyruvate  (cytosol)
   Genes: WP_124830562.1

6. Sulfate adenyltransferase (SADT2), EC 2.7.7.4
   ATP + GTP + H2O + Sulfate -> Adenosine 5'-phosphosulfate + GDP + Phosphate + Diphosphate  (cytosol)
   Genes: WP_017333531.1 or WP_124827301.1 or (WP_124827301.1 and WP_124827303.1) or (WP_124827301.1 and WP_124830704.1)

7. Adenylyl-sulfate kinase (ADSK), EC 2.7.1.25
   Adenosine 5'-phosphosulfate + ATP -> ADP + H+ + 3'-Phosphoadenylyl sulfate  (cytosol)
   Genes: WP_124826491.1 or WP_124829450.1 or (WP_124827301.1 and WP_124827303.1)

8. Phosphoadenylyl-sulfate reductase (thioredoxin) (PAPSR), EC 1.8.4.8
   3'-Phosphoadenylyl sulfate + Reduced thioredoxin -> 2 H+ + Adenosine 3',5'-bisphosphate + Sulfite + Oxidized thioredoxin  (cytosol)
   Genes: WP_006402348.1

9. 3',5'-bisphosphate nucleotidase (BPNT), EC 3.1.3.7
   H2O + Adenosine 3',5'-bisphosphate -> AMP + Phosphate  (cytosol)
   Genes: WP_175751142.1

10. Phosphoadenylyl-sulfate reductase (glutaredoxin) (PAPSR2), EC 1.8.4.8
   Glutaredoxin (reduced) + 3'-Phosphoadenylyl sulfate -> Glutaredoxin (oxidized) + 2 H+ + Adenosine 3',5'-bisphosphate + Sulfite  (cytosol)
   Genes: WP_006753626.1 or WP_011886111.1

11. Serine O-acetyltransferase (SERAT), EC 2.3.1.30
   Acetyl-CoA + L-Serine <-> O-Acetyl-L-serine + CoA  (cytosol)
   Genes: WP_124829358.1 or WP_124830394.1

12. O-acetyl-L-serine sulfhydrylase (SLCYSS), EC 2.5.1.47
   O-Acetyl-L-serine + Thiosulfate -> Acetate + S-Sulfo-L-cysteine  (cytosol)
   Genes: WP_124827920.1 or WP_124828153.1